Nucleotide metabolism - Pseudomonas protegens Pf-5
KEGG pathway pfl01232
Organism: Pseudomonas protegens Pf-5 (Prokaryotes > Bacteria > other Gammaproteobacteria > Pseudomonas)
Projected from a reference pathway through KEGG orthologs, so not all of it need apply to this organism.
Class: Pathway map

Deoxyribonucleotide biosynthesis, ADP/GDP/CDP/UDP => dATP/dGTP/dCTP/dUTP (module M00053, complete in this genome)
1. ADP => dADP. dADP + Thioredoxin disulfide + H2O <=> Thioredoxin + ADP (R02017, EC 1.17.4.1). Catalysed by ribonucleoside-diphosphate reductase alpha chain: PFL_4476; ribonucleoside-diphosphate reductase beta chain: PFL_4524.
2. dADP <=> dATP. ATP + dADP <=> ADP + dATP (R01137, EC 2.7.4.6). Catalysed by nucleoside-diphosphate kinase: ndk (PFL_4958).
3. New starting compound: GDP => dGDP. dGDP + Thioredoxin disulfide + H2O <=> GDP + Thioredoxin (R02019, EC 1.17.4.1). Catalysed by ribonucleoside-diphosphate reductase alpha chain: PFL_4476; ribonucleoside-diphosphate reductase beta chain: PFL_4524.
4. dGDP <=> dGTP. ATP + dGDP <=> ADP + dGTP (R01857, EC 2.7.4.6). Catalysed by nucleoside-diphosphate kinase: ndk.
5. New starting compound: CDP => dCDP. dCDP + Thioredoxin disulfide + H2O <=> Thioredoxin + CDP (R02024, EC 1.17.4.1). Catalysed by ribonucleoside-diphosphate reductase alpha chain: PFL_4476; ribonucleoside-diphosphate reductase beta chain: PFL_4524.
6. dCDP <=> dCTP. ATP + dCDP <=> ADP + dCTP (R02326, EC 2.7.4.6). Catalysed by nucleoside-diphosphate kinase: ndk.
7. New starting compound: UDP <=> dUDP. dUDP + Thioredoxin disulfide + H2O <=> Thioredoxin + UDP (R02018, EC 1.17.4.1). Catalysed by ribonucleoside-diphosphate reductase alpha chain: PFL_4476; ribonucleoside-diphosphate reductase beta chain: PFL_4524.
8. dUDP <=> dUTP. ATP + dUDP <=> ADP + dUTP (R02331, EC 2.7.4.6). Catalysed by nucleoside-diphosphate kinase: ndk.

Pyrimidine deoxyribonucleotide biosynthesis, UDP => dTTP (module M00938, complete in this genome)
1. UDP <=> dUDP. Reaction R02018 (PFL_4476, PFL_4524), as in step 7 of module M00053.
2. dUDP <=> dUTP. Reaction R02331 (ndk), as in step 8 of module M00053.
3. dUTP => dUMP. dUTP + H2O <=> dUMP + Diphosphate (R02100, EC 3.6.1.23). Catalysed by dUTP diphosphatase: dut (PFL_6053).
4. dUMP => dTMP. dUMP + 5,10-Methylenetetrahydrofolate <=> Dihydrofolate + dTMP (R02101, EC 2.1.1.45). Catalysed by thymidylate synthase: thyA (PFL_5895).
5. dTMP => dTDP. ATP + dTMP <=> ADP + dTDP (R02094, EC 2.7.4.9). Catalysed by dTMP kinase: tmk (PFL_1801).
6. dTDP <=> dTTP. ATP + dTDP <=> ADP + dTTP (R02093, EC 2.7.4.6). Catalysed by nucleoside-diphosphate kinase: ndk.

Guanine ribonucleotide biosynthesis, IMP => GDP,GTP (module M00050, complete in this genome)
1. IMP => Xanthosine 5'-phosphate. IMP + NAD+ + H2O <=> Xanthosine 5'-phosphate + NADH + H+ (R01130, EC 1.1.1.205). Catalysed by IMP dehydrogenase: guaB (PFL_4940).
2. Xanthosine 5'-phosphate => GMP. ATP + Xanthosine 5'-phosphate + Ammonia <=> AMP + Diphosphate + GMP (R01230, EC 6.3.5.2). Catalysed by GMP synthase (glutamine-hydrolysing): guaA (PFL_4939). Alternatively: ATP + Xanthosine 5'-phosphate + L-Glutamine + H2O <=> AMP + Diphosphate + GMP + L-Glutamate (R01231, EC 6.3.5.2). Catalysed by GMP synthase (glutamine-hydrolysing): guaA.
3. GMP <=> GDP. ATP + GMP <=> ADP + GDP (R00332, EC 2.7.4.8). Catalysed by guanylate kinase: gmk (PFL_6061).
4. GDP <=> GTP. ATP + GDP <=> ADP + GTP (R00330, EC 2.7.4.6). Catalysed by nucleoside-diphosphate kinase: ndk.

Pyrimidine ribonucleotide biosynthesis, UMP => UDP/UTP,CDP/CTP (module M00052, complete in this genome)
1. UMP <=> UDP. ATP + UMP <=> ADP + UDP (R00158, EC 2.7.4.22). Catalysed by uridylate kinase: pyrH (PFL_1178).
2. UDP <=> UTP. ATP + UDP <=> ADP + UTP (R00156, EC 2.7.4.6). Catalysed by nucleoside-diphosphate kinase: ndk.
3. UTP => CTP. ATP + UTP + Ammonia <=> ADP + Orthophosphate + CTP (R00571, EC 6.3.4.2). Catalysed by CTP synthase: pyrG (PFL_1194). Alternatively: ATP + UTP + L-Glutamine + H2O <=> ADP + Orthophosphate + CTP + L-Glutamate (R00573, EC 6.3.4.2). Catalysed by CTP synthase: pyrG.
4. CTP <=> CDP. ATP + CDP <=> ADP + CTP (R00570, EC 2.7.4.6). Catalysed by nucleoside-diphosphate kinase: ndk.

Adenine ribonucleotide degradation, AMP => Urate (module M00958, complete in this genome)
1. AMP => IMP. Reaction R00181. No gene is listed for this step.
2. IMP => Inosine. IMP + H2O <=> Inosine + Orthophosphate (R01126, EC 3.1.3.5, 3.1.3.-). Catalysed by 5'-nucleotidase: PFL_0994, PFL_4270; 5'/3'-nucleotidase: surE (PFL_1204); GMP/IMP 5'-nucleotidase: PFL_0296.
3. From the substrate of step 1: AMP => Adenosine. AMP + H2O <=> Adenosine + Orthophosphate (R00183, EC 3.1.3.5). Catalysed by 5'-nucleotidase: PFL_0994, PFL_4270; 5'/3'-nucleotidase: surE.
4. Adenosine => Inosine. Adenosine + H2O <=> Inosine + Ammonia (R01560, EC 3.5.4.4). Catalysed by purine-nucleoside/S-methyl-5'-thioadenosine phosphorylase / adenosine deaminase: PFL_5190, PFL_5305.
5. Inosine <=> Hypoxanthine. Inosine + Orthophosphate <=> Hypoxanthine + alpha-D-Ribose 1-phosphate (R01863, EC 2.4.2.1). Catalysed by purine-nucleoside/S-methyl-5'-thioadenosine phosphorylase / adenosine deaminase: PFL_5190, PFL_5305; purine/pyrimidine-nucleoside phosphorylase: PFL_4201.
6. Hypoxanthine => Xanthine. Hypoxanthine + NAD+ + H2O <=> Xanthine + NADH + H+ (R01768, EC 1.17.1.4). Catalysed by xanthine dehydrogenase small subunit: xdhA (PFL_1889); xanthine dehydrogenase large subunit: xdhB (PFL_1888).
7. Xanthine => Urate. Xanthine + NAD+ + H2O <=> Urate + NADH + H+ (R02103, EC 1.17.1.4). Catalysed by xanthine dehydrogenase small subunit: xdhA; xanthine dehydrogenase large subunit: xdhB.

Adenine ribonucleotide biosynthesis, IMP => ADP,ATP (module M00049, complete in this genome)
1. IMP => N6-(1,2-Dicarboxyethyl)-AMP. GTP + IMP + L-Aspartate <=> GDP + Orthophosphate + N6-(1,2-Dicarboxyethyl)-AMP (R01135, EC 6.3.4.4). Catalysed by adenylosuccinate synthase: purA (PFL_0571).
2. N6-(1,2-Dicarboxyethyl)-AMP => AMP. N6-(1,2-Dicarboxyethyl)-AMP <=> Fumarate + AMP (R01083, EC 4.3.2.2). Catalysed by adenylosuccinate lyase: purB (PFL_3893).
3. AMP <=> ADP. ATP + AMP <=> 2 ADP (R00127, EC 2.7.4.3). Catalysed by adenylate kinase: adk (PFL_1148).
4. ADP <=> ATP. ATP + NDP <=> ADP + Nucleoside triphosphate (R00331, EC 2.7.4.6). Catalysed by nucleoside-diphosphate kinase: ndk.

Guanine ribonucleotide degradation, GMP => Urate (module M00959, complete in this genome)
1. GMP => Guanosine. GMP + H2O <=> Guanosine + Orthophosphate (R01227, EC 3.1.3.5, 3.1.3.-). Catalysed by 5'-nucleotidase: PFL_0994, PFL_4270; 5'/3'-nucleotidase: surE; GMP/IMP 5'-nucleotidase: PFL_0296.
2. Guanosine <=> Guanine. Guanosine + Orthophosphate <=> Guanine + alpha-D-Ribose 1-phosphate (R02147, EC 2.4.2.1). Catalysed by purine-nucleoside/S-methyl-5'-thioadenosine phosphorylase / adenosine deaminase: PFL_5190, PFL_5305; purine/pyrimidine-nucleoside phosphorylase: PFL_4201.
3. Guanine => Xanthine. Guanine + H2O <=> Xanthine + Ammonia (R01676, EC 3.5.4.3). Catalysed by guanine deaminase: PFL_0222, guaD (PFL_1886).
4. Xanthine => Urate. Reaction R02103 (xdhA, xdhB), as in step 7 of module M00958.

Further reactions
- AMP => Adenine. AMP + H2O <=> Adenine + D-Ribose 5-phosphate (R00182, EC 3.2.2.4). Catalysed by AMP nucleosidase: amn (PFL_5424); pyrimidine/purine-5'-nucleotide nucleosidase: PFL_2451.
- Adenine <=> AMP. AMP + Diphosphate <=> Adenine + 5-Phospho-alpha-D-ribose 1-diphosphate (R00190, EC 2.4.2.7). Catalysed by adenine phosphoribosyltransferase: apt (PFL_1909).
- Adenine => Hypoxanthine. Adenine + H2O <=> Hypoxanthine + Ammonia (R01244, EC 3.5.4.2). Catalysed by adenine deaminase: add (PFL_0719).
- Hypoxanthine => IMP. IMP + Diphosphate <=> Hypoxanthine + 5-Phospho-alpha-D-ribose 1-diphosphate (R01132, EC 2.4.2.8). Catalysed by hypoxanthine phosphoribosyltransferase: PFL_5138.
- dGTP => Deoxyguanosine. dGTP + H2O <=> Deoxyguanosine + Triphosphate (R01856, EC 3.1.5.1). Catalysed by dGTPase: dgt (PFL_4235).
- dGMP => Deoxyguanosine. dGMP + H2O <=> Deoxyguanosine + Orthophosphate (R01968, EC 3.1.3.5). Catalysed by 5'-nucleotidase: PFL_0994, PFL_4270; 5'/3'-nucleotidase: surE.
- Guanine => GMP. GMP + Diphosphate <=> Guanine + 5-Phospho-alpha-D-ribose 1-diphosphate (R01229, EC 2.4.2.22, 2.4.2.8). Catalysed by hypoxanthine phosphoribosyltransferase: PFL_5138; xanthine phosphoribosyltransferase: xpt (PFL_6032).
- dGMP <=> dGDP. ATP + dGMP <=> ADP + dGDP (R02090, EC 2.7.4.8). Catalysed by guanylate kinase: gmk.
- CMP => Cytosine. CMP + H2O <=> Cytosine + D-Ribose 5-phosphate (R00510, EC 3.2.2.10). Catalysed by pyrimidine/purine-5'-nucleotide nucleosidase: PFL_2451.
- Cytosine => Uracil. Cytosine + H2O <=> Uracil + Ammonia (R00974, EC 3.5.4.1). Catalysed by cytosine/creatinine deaminase: codA (PFL_4033).
- Uracil => UMP. UMP + Diphosphate <=> Uracil + 5-Phospho-alpha-D-ribose 1-diphosphate (R00966, EC 2.4.2.9). Catalysed by uracil phosphoribosyltransferase: upp (PFL_5139); pyrimidine operon attenuation protein / uracil phosphoribosyltransferase: pyrR (PFL_5832).
- UMP => Uridine. UMP + H2O <=> Uridine + Orthophosphate (R00963, EC 3.1.3.5). Catalysed by 5'-nucleotidase: PFL_0994, PFL_4270; 5'/3'-nucleotidase: surE.
- UMP => Uracil. UMP + H2O <=> Uracil + D-Ribose 5-phosphate (R12955, EC 3.2.2.10). Catalysed by pyrimidine/purine-5'-nucleotide nucleosidase: PFL_2451.
- Uridine <=> Uracil. Uridine + Orthophosphate <=> Uracil + alpha-D-Ribose 1-phosphate (R01876, EC 2.4.2.2). Catalysed by purine/pyrimidine-nucleoside phosphorylase: PFL_4201.
- CMP => Cytidine. CMP + H2O <=> Cytidine + Orthophosphate (R00511, EC 3.1.3.5). Catalysed by 5'-nucleotidase: PFL_0994, PFL_4270; 5'/3'-nucleotidase: surE.
- CMP <=> CDP. ATP + CMP <=> ADP + CDP (R00512, EC 2.7.4.25). Catalysed by CMP/dCMP kinase: cmk (PFL_4309).
- Cytidine <=> Cytosine. Cytidine + Orthophosphate <=> Cytosine + alpha-D-Ribose 1-phosphate (R02296, EC 2.4.2.2). Catalysed by purine/pyrimidine-nucleoside phosphorylase: PFL_4201.
- dCTP => dCMP. dCTP + H2O <=> dCMP + Diphosphate (R01668, EC 3.6.1.12). Catalysed by dCTP diphosphatase: PFL_3843.
- dUMP => dUDP. ATP + dUMP <=> ADP + dUDP (R02098, EC 2.7.4.9). Catalysed by dTMP kinase: tmk.
- dUMP => Deoxyuridine. dUMP + H2O <=> Deoxyuridine + Orthophosphate (R02102, EC 3.1.3.5). Catalysed by 5'-nucleotidase: PFL_0994, PFL_4270; 5'/3'-nucleotidase: surE.
- dCMP => Deoxycytidine. dCMP + H2O <=> Deoxycytidine + Orthophosphate (R01664, EC 3.1.3.5). Catalysed by 5'-nucleotidase: PFL_0994, PFL_4270; 5'/3'-nucleotidase: surE.
- dCMP <=> dCDP. ATP + dCMP <=> ADP + dCDP (R01665, EC 2.7.4.25). Catalysed by CMP/dCMP kinase: cmk.
- dCTP => dUTP. dCTP + H2O <=> dUTP + Ammonia (R02325, EC 3.5.4.13). Catalysed by dCTP deaminase: dcd (PFL_1261).
- dTMP => Thymidine. dTMP + H2O <=> Thymidine + Orthophosphate (R01569, EC 3.1.3.5). Catalysed by 5'-nucleotidase: PFL_0994, PFL_4270; 5'/3'-nucleotidase: surE.
- dTMP => Thymine. dTMP + H2O <=> Thymine + 2-Deoxy-D-ribose 1-phosphate (R12956, EC 3.2.2.10). Catalysed by pyrimidine/purine-5'-nucleotide nucleosidase: PFL_2451.
- Thymidine <=> Thymine. Thymidine + Orthophosphate <=> Thymine + 2-Deoxy-D-ribose 1-phosphate (R01570, EC 2.4.2.2). Catalysed by purine/pyrimidine-nucleoside phosphorylase: PFL_4201.
- dTTP => dTMP. dTTP + H2O <=> dTMP + Diphosphate (R11323, EC 3.6.1.9, 3.6.1.-). Catalysed by nucleoside triphosphate diphosphatase: mazG (PFL_4445); nucleoside triphosphate pyrophosphatase: maf_1 (PFL_0899).
- Adenosine <=> Adenine. Adenosine + Orthophosphate <=> Adenine + alpha-D-Ribose 1-phosphate (R01561, EC 2.4.2.1). Catalysed by purine-nucleoside/S-methyl-5'-thioadenosine phosphorylase / adenosine deaminase: PFL_5190, PFL_5305; purine/pyrimidine-nucleoside phosphorylase: PFL_4201.
- Xanthine => Xanthosine 5'-phosphate. Xanthosine 5'-phosphate + Diphosphate <=> Xanthine + 5-Phospho-alpha-D-ribose 1-diphosphate (R02142, EC 2.4.2.22, 2.4.2.8). Catalysed by hypoxanthine phosphoribosyltransferase: PFL_5138; xanthine phosphoribosyltransferase: xpt.
- Xanthosine 5'-phosphate => Xanthosine. Xanthosine 5'-phosphate + H2O <=> Xanthosine + Orthophosphate (R02719, EC 3.1.3.5). Catalysed by 5'-nucleotidase: PFL_0994, PFL_4270; 5'/3'-nucleotidase: surE.
- Xanthosine <=> Xanthine. Xanthosine + Orthophosphate <=> Xanthine + alpha-D-Ribose 1-phosphate (R02297, EC 2.4.2.1). Catalysed by purine/pyrimidine-nucleoside phosphorylase: PFL_4201.
- ATP => AMP. ATP + H2O <=> AMP + Diphosphate (R00087, EC 3.6.1.9). Catalysed by nucleoside triphosphate diphosphatase: mazG.
- GTP => GMP. GTP + H2O <=> GMP + Diphosphate (R00426, EC 3.6.1.9). Catalysed by nucleoside triphosphate diphosphatase: mazG.
- UTP => UMP. UTP + H2O <=> UMP + Diphosphate (R00662, EC 3.6.1.9, 3.6.1.-). Catalysed by nucleoside triphosphate diphosphatase: mazG; nucleoside triphosphate pyrophosphatase: maf_1; UTP pyrophosphatase: PFL_5778.
- CTP => CMP. CTP + H2O <=> CMP + Diphosphate (R00515, EC 3.6.1.9, 3.6.1.-). Catalysed by nucleoside triphosphate diphosphatase: mazG; nucleoside triphosphate pyrophosphatase: maf_1.
- XTP => Xanthosine 5'-phosphate. XTP + H2O <=> Xanthosine 5'-phosphate + Diphosphate (R02720, EC 3.6.1.66). Catalysed by XTP/dITP diphosphohydrolase: rdgB (PFL_5845).
- dIDP <=> dITP. ATP + dIDP <=> ADP + dITP (R03530, EC 2.7.4.6). Catalysed by nucleoside-diphosphate kinase: ndk.
- dITP => 2'-Deoxyinosine 5'-phosphate. dITP + H2O <=> 2'-Deoxyinosine 5'-phosphate + Diphosphate (R03531, EC 3.6.1.66). Catalysed by XTP/dITP diphosphohydrolase: rdgB.
- 2'-Deoxyinosine 5'-phosphate => Deoxyinosine. 2'-Deoxyinosine 5'-phosphate + H2O <=> Deoxyinosine + Orthophosphate (R12958, EC 3.1.3.5). Catalysed by 5'-nucleotidase: PFL_0994, PFL_4270; 5'/3'-nucleotidase: surE.
- IDP <=> ITP. ATP + IDP <=> ADP + ITP (R00722, EC 2.7.4.6). Catalysed by nucleoside-diphosphate kinase: ndk.
- dAMP <=> dADP. ATP + dAMP <=> ADP + dADP (R01547, EC 2.7.4.3). Catalysed by adenylate kinase: adk.
- dAMP => Deoxyadenosine. dAMP + H2O <=> Deoxyadenosine + Orthophosphate (R02088, EC 3.1.3.5). Catalysed by 5'-nucleotidase: PFL_0994, PFL_4270; 5'/3'-nucleotidase: surE.

Modules complete in this genome
- Adenine ribonucleotide biosynthesis, IMP => ADP,ATP (M00049)
- Guanine ribonucleotide biosynthesis, IMP => GDP,GTP (M00050)
- Pyrimidine ribonucleotide biosynthesis, UMP => UDP/UTP,CDP/CTP (M00052)
- Deoxyribonucleotide biosynthesis, ADP/GDP/CDP/UDP => dATP/dGTP/dCTP/dUTP (M00053)
- Pyrimidine deoxyribonucleotide biosynthesis, UDP => dTTP (M00938)
- Guanine ribonucleotide degradation, GMP => Urate (M00959)
- Adenine ribonucleotide degradation, AMP => Urate (M00958)
